A KEGG organism pathway
Organism: Providencia rettgeri (Prokaryotes > Bacteria > Enterobacteria > Providencia)
Genes are placed on KEGG's reference pathway by orthology. The organism may not use every step.

Reaction sequence 1
(1) beta-D-Glucose 6-phosphate => D-Glucono-1,5-lactone 6-phosphate. beta-D-Glucose 6-phosphate + NADP+ <=> D-Glucono-1,5-lactone 6-phosphate + NADPH + H+ (R02736, EC 1.1.1.363, 1.1.1.49). Catalysed by glucose-6-phosphate 1-dehydrogenase: zwf (RB151_020990). Alternatively: beta-D-Glucose 6-phosphate + NAD+ <=> D-Glucono-1,5-lactone 6-phosphate + NADH + H+ (R10907, EC 1.1.1.363). Catalysed by glucose-6-phosphate 1-dehydrogenase: zwf.
(2) D-Glucono-1,5-lactone 6-phosphate => 6-Phospho-D-gluconate. D-Glucono-1,5-lactone 6-phosphate + H2O <=> 6-Phospho-D-gluconate (R02035, EC 3.1.1.31). Catalysed by 6-phosphogluconolactonase: pgl (RB151_011610).
(3) 6-Phospho-D-gluconate => D-Ribulose 5-phosphate. 6-Phospho-D-gluconate + NADP+ <=> D-Ribulose 5-phosphate + CO2 + NADPH + H+ (R01528, EC 1.1.1.44). Catalysed by 6-phosphogluconate dehydrogenase: gnd (RB151_012350). Alternatively: 6-Phospho-D-gluconate + NAD+ <=> D-Ribulose 5-phosphate + CO2 + NADH + H+ (R10221, EC 1.1.1.343). Catalysed by 6-phosphogluconate dehydrogenase: gnd.
(4) D-Ribulose 5-phosphate <=> D-Xylulose 5-phosphate (R01529, EC 5.1.3.1). Catalysed by ribulose-phosphate 3-epimerase: rpe (RB151_000690).
(5) From the product of step 3: D-Ribulose 5-phosphate <=> D-Ribose 5-phosphate. D-Ribose 5-phosphate <=> D-Ribulose 5-phosphate (R01056, EC 5.3.1.6). Catalysed by ribose 5-phosphate isomerase A: rpiA (RB151_030150); ribose 5-phosphate isomerase B: ywlF (RB151_018730).
(6) D-Ribose 5-phosphate + D-Xylulose 5-phosphate <=> Sedoheptulose 7-phosphate + D-Glyceraldehyde 3-phosphate. Sedoheptulose 7-phosphate + D-Glyceraldehyde 3-phosphate <=> D-Ribose 5-phosphate + D-Xylulose 5-phosphate (R01641, EC 2.2.1.1). Catalysed by transketolase: tktA_1 (RB151_007860), tktA_2 (RB151_018720).
(7) Sedoheptulose 7-phosphate + D-Glyceraldehyde 3-phosphate <=> D-Erythrose 4-phosphate + D-Fructose 6-phosphate (R08575, EC 2.2.1.2). Catalysed by transaldolase: talB (RB151_006700).
(8) D-Erythrose 4-phosphate + D-Xylulose 5-phosphate <=> D-Fructose 6-phosphate + D-Glyceraldehyde 3-phosphate. D-Fructose 6-phosphate + D-Glyceraldehyde 3-phosphate <=> D-Erythrose 4-phosphate + D-Xylulose 5-phosphate (R01067, EC 2.2.1.1). Catalysed by transketolase: tktA_1, tktA_2.
(9) D-Fructose 6-phosphate <=> alpha-D-Glucose 6-phosphate. alpha-D-Glucose 6-phosphate <=> D-Fructose 6-phosphate (R13199, EC 5.3.1.9). Catalysed by glucose-6-phosphate isomerase: pgi (RB151_004430).
(10) alpha-D-Glucose 6-phosphate <=> beta-D-Glucose 6-phosphate (R02739, EC 5.3.1.9). Catalysed by glucose-6-phosphate isomerase: pgi.

Reaction sequence 2
(1) Acetyl-CoA + Oxaloacetate <=> Citrate. Citrate + CoA <=> Acetyl-CoA + H2O + Oxaloacetate (R00351, EC 2.3.3.1, 2.3.3.5). Catalysed by citrate synthase: gltA (RB151_011170); 2-methylcitrate synthase: prpC (RB151_029830).
(2) Citrate => Isocitrate. Citrate <=> cis-Aconitate + H2O (R01325, EC 4.2.1.3). Catalysed by aconitate hydratase 2 / 2-methylisocitrate dehydratase: acnB (RB151_030220); aconitate hydratase A / 2-methylisocitrate dehydratase: acnA (RB151_023260). Then: Isocitrate <=> cis-Aconitate + H2O (R01900, EC 4.2.1.3). Catalysed by aconitate hydratase 2 / 2-methylisocitrate dehydratase: acnB; aconitate hydratase A / 2-methylisocitrate dehydratase: acnA. Alternatively: Citrate <=> Isocitrate (R01324, EC 4.2.1.3). Catalysed by aconitate hydratase 2 / 2-methylisocitrate dehydratase: acnB; aconitate hydratase A / 2-methylisocitrate dehydratase: acnA.
(3) Isocitrate => 2-Oxoglutarate. Isocitrate + NADP+ <=> Oxalosuccinate + NADPH + H+ (R01899, EC 1.1.1.42). Catalysed by isocitrate dehydrogenase: icd (RB151_025220). Then: Oxalosuccinate <=> 2-Oxoglutarate + CO2 (R00268, EC 1.1.1.42). Catalysed by isocitrate dehydrogenase: icd. Alternatively: Isocitrate + NADP+ <=> 2-Oxoglutarate + CO2 + NADPH + H+ (R00267, EC 1.1.1.42). Catalysed by isocitrate dehydrogenase: icd.
(4) 2-Oxoglutarate + Enzyme N6-(lipoyl)lysine => [Dihydrolipoyllysine-residue succinyltransferase] S-succinyldihydrolipoyllysine. 2-Oxoglutarate + Thiamin diphosphate <=> 3-Carboxy-1-hydroxypropyl-ThPP + CO2 (R00621, EC 1.2.4.2). Catalysed by 2-oxoglutarate dehydrogenase E1 component: sucA (RB151_011220). Then: 3-Carboxy-1-hydroxypropyl-ThPP + Enzyme N6-(lipoyl)lysine <=> [Dihydrolipoyllysine-residue succinyltransferase] S-succinyldihydrolipoyllysine + Thiamin diphosphate (R03316, EC 1.2.4.2). Catalysed by 2-oxoglutarate dehydrogenase E1 component: sucA. Alternatively: 2-Oxoglutarate + Enzyme N6-(lipoyl)lysine <=> [Dihydrolipoyllysine-residue succinyltransferase] S-succinyldihydrolipoyllysine + CO2 (R01700, EC 1.2.4.2). Catalysed by 2-oxoglutarate dehydrogenase E1 component: sucA.
(5) [Dihydrolipoyllysine-residue succinyltransferase] S-succinyldihydrolipoyllysine => Succinyl-CoA + Enzyme N6-(dihydrolipoyl)lysine. Succinyl-CoA + Enzyme N6-(dihydrolipoyl)lysine <=> CoA + [Dihydrolipoyllysine-residue succinyltransferase] S-succinyldihydrolipoyllysine (R02570, EC 2.3.1.61). Catalysed by 2-oxoglutarate dehydrogenase E2 component (dihydrolipoamide succinyltransferase): sucB (RB151_011230).
(6) Enzyme N6-(dihydrolipoyl)lysine => Enzyme N6-(lipoyl)lysine. Enzyme N6-(dihydrolipoyl)lysine + NAD+ <=> Enzyme N6-(lipoyl)lysine + NADH + H+ (R07618, EC 1.8.1.4). Catalysed by dihydrolipoyl dehydrogenase: lpdA (RB151_030230).
(7) Succinyl-CoA <=> Succinate. ATP + Succinate + CoA <=> ADP + Orthophosphate + Succinyl-CoA (R00405, EC 6.2.1.5). Catalysed by succinyl-CoA synthetase alpha subunit: sucD_2 (RB151_011250); succinyl-CoA synthetase beta subunit: sucC (RB151_011240).
(8) Succinate <=> Fumarate. Quinone + Succinate <=> Hydroquinone + Fumarate (R02164, EC 1.3.5.1). Catalysed by succinate dehydrogenase flavoprotein subunit: sdhA (RB151_011200); succinate dehydrogenase iron-sulfur subunit: sdhB (RB151_011210); succinate dehydrogenase cytochrome b subunit: sdhC (RB151_011180); succinate dehydrogenase membrane anchor subunit: sdhD (RB151_011190); succinate dehydrogenase flavoprotein subunit: frdA (RB151_038450); succinate dehydrogenase iron-sulfur subunit: frdB (RB151_038460); succinate dehydrogenase subunit C: frdC (RB151_038470); succinate dehydrogenase subunit D: frdD (RB151_038480).
(9) Fumarate <=> (S)-Malate. (S)-Malate <=> Fumarate + H2O (R01082, EC 4.2.1.2). Catalysed by fumarate hydratase, class I: fumA (RB151_039010); fumarate hydratase, class II: fumC (RB151_022990).
(10) (S)-Malate => Oxaloacetate. (S)-Malate + NAD+ <=> Oxaloacetate + NADH + H+ (R00342, EC 1.1.1.37). Catalysed by malate dehydrogenase: mdh (RB151_041250). Alternatively: (S)-Malate + Quinone <=> Oxaloacetate + Hydroquinone (R00361, EC 1.1.5.4). Catalysed by malate dehydrogenase (quinone): mqo1 (RB151_041460).

Reaction sequence 3
(1) Glycerone phosphate <=> D-Glyceraldehyde 3-phosphate. D-Glyceraldehyde 3-phosphate <=> Glycerone phosphate (R01015, EC 5.3.1.1). Catalysed by triosephosphate isomerase (TIM): tpiA (RB151_043410).
(2) D-Glyceraldehyde 3-phosphate <=> 3-Phospho-D-glyceroyl phosphate. D-Glyceraldehyde 3-phosphate + Orthophosphate + NAD+ <=> 3-Phospho-D-glyceroyl phosphate + NADH + H+ (R01061, EC 1.2.1.12). Catalysed by glyceraldehyde 3-phosphate dehydrogenase (phosphorylating): gapA (RB151_023840).
(3) 3-Phospho-D-glyceroyl phosphate <=> 3-Phospho-D-glycerate. ATP + 3-Phospho-D-glycerate <=> ADP + 3-Phospho-D-glyceroyl phosphate (R01512, EC 2.7.2.3). Catalysed by phosphoglycerate kinase: pgk (RB151_007880).
(4) 3-Phospho-D-glycerate <=> 2-Phospho-D-glycerate. 2-Phospho-D-glycerate <=> 3-Phospho-D-glycerate (R01518, EC 5.4.2.11). Catalysed by 2,3-bisphosphoglycerate-dependent phosphoglycerate mutase: gpmA (RB151_011460); 2,3-bisphosphoglycerate-dependent phosphoglycerate mutase: pspB_1 (RB151_006530).
(5) 2-Phospho-D-glycerate <=> Phosphoenolpyruvate. 2-Phospho-D-glycerate <=> Phosphoenolpyruvate + H2O (R00658, EC 4.2.1.11). Catalysed by enolase 1/2/3: eno (RB151_033960).
(6) Phosphoenolpyruvate => Pyruvate. ATP + Pyruvate <=> ADP + Phosphoenolpyruvate (R00200, EC 2.7.1.40). Catalysed by pyruvate kinase: pykF (RB151_019490), pykA (RB151_020970).

Reaction sequence 4 (genes listed for only part of it)
(1) Oxaloacetate + Propanoyl-CoA <=> 2-Methylcitrate. 2-Methylcitrate + CoA <=> Propanoyl-CoA + Oxaloacetate + H2O (R00931, EC 2.3.3.5). Catalysed by 2-methylcitrate synthase: prpC.
(2) 2-Methylcitrate => 2-Methyl-trans-aconitate. Reaction R11263. No gene is listed for this step.
(3) 2-Methyl-trans-aconitate => (Z)-But-2-ene-1,2,3-tricarboxylate. Reaction R11264. No gene is listed for this step.
* Alternative to steps 2-3: 2-Methylcitrate => (Z)-But-2-ene-1,2,3-tricarboxylate. 2-Methylcitrate <=> (Z)-But-2-ene-1,2,3-tricarboxylate + H2O (R04424, EC 4.2.1.79). Catalysed by 2-methylcitrate dehydratase: prpD (RB151_029840).
(4) (Z)-But-2-ene-1,2,3-tricarboxylate <=> (2S,3R)-3-Hydroxybutane-1,2,3-tricarboxylate. (2S,3R)-3-Hydroxybutane-1,2,3-tricarboxylate <=> (Z)-But-2-ene-1,2,3-tricarboxylate + H2O (R04425, EC 4.2.1.99). Catalysed by aconitate hydratase 2 / 2-methylisocitrate dehydratase: acnB; aconitate hydratase A / 2-methylisocitrate dehydratase: acnA.
(5) (2S,3R)-3-Hydroxybutane-1,2,3-tricarboxylate <=> Succinate. (2S,3R)-3-Hydroxybutane-1,2,3-tricarboxylate <=> Pyruvate + Succinate (R00409, EC 4.1.3.30). Catalysed by isocitrate/methylisocitrate lyase: aceA (RB151_004310); methylisocitrate lyase: prpB (RB151_029820).
(6) Succinate <=> Fumarate. Reaction R02164 (sdhA, sdhB, sdhC, sdhD, frdA, frdB, frdC, frdD), as in step 8 of reaction sequence 2.
(7) Fumarate <=> (S)-Malate. Reaction R01082 (fumA, fumC), as in step 9 of reaction sequence 2.
(8) (S)-Malate => Oxaloacetate. Reaction R00342 (mdh), as in step 10 of reaction sequence 2. Alternatively: Reaction R00361 (mqo1), as in step 10 of reaction sequence 2.

Reaction sequence 5
(1) Acetyl-CoA + Oxaloacetate <=> Citrate. Reaction R00351 (gltA, prpC), as in step 1 of reaction sequence 2.
(2) Citrate => cis-Aconitate. Reaction R01325 (acnB, acnA), as in step 2 of reaction sequence 2.
(3) cis-Aconitate => Isocitrate. Reaction R01900 (acnB, acnA), as in step 2 of reaction sequence 2.
(4) Isocitrate => Glyoxylate. Isocitrate <=> Succinate + Glyoxylate (R00479, EC 4.1.3.1). Catalysed by isocitrate/methylisocitrate lyase: aceA.
(5) Acetyl-CoA + Glyoxylate <=> (S)-Malate. (S)-Malate + CoA <=> Acetyl-CoA + H2O + Glyoxylate (R00472, EC 2.3.3.9). Catalysed by malate synthase: aceB (RB151_004300).
(6) (S)-Malate <=> Oxaloacetate. Reaction R00342 (mdh), as in step 10 of reaction sequence 2.

Reaction sequence 6
(1) beta-D-Glucose 6-phosphate => D-Glucono-1,5-lactone 6-phosphate. Reaction R02736 (zwf), as in step 1 of reaction sequence 1.
(2) D-Glucono-1,5-lactone 6-phosphate => 6-Phospho-D-gluconate. Reaction R02035 (pgl), as in step 2 of reaction sequence 1.
(3) 6-Phospho-D-gluconate => 2-Dehydro-3-deoxy-6-phospho-D-gluconate. 6-Phospho-D-gluconate <=> 2-Dehydro-3-deoxy-6-phospho-D-gluconate + H2O (R02036, EC 4.2.1.12). Catalysed by phosphogluconate dehydratase: edd (RB151_004340).
(4) 2-Dehydro-3-deoxy-6-phospho-D-gluconate <=> D-Glyceraldehyde 3-phosphate + Pyruvate (R05605, EC 4.1.2.14). Catalysed by 2-dehydro-3-deoxyphosphogluconate aldolase / (4S)-4-hydroxy-2-oxoglutarate aldolase: eda_1 (RB151_004330), eda_2 (RB151_015460).

Reaction sequence 7
(1) Glycine + Lipoylprotein <=> [Protein]-S8-aminomethyldihydrolipoyllysine + CO2 (R03425, EC 1.4.4.2). Catalysed by glycine cleavage system P protein (glycine dehydrogenase): gcvP (RB151_030050).
(2) [Protein]-S8-aminomethyldihydrolipoyllysine + Tetrahydrofolate <=> Dihydrolipoylprotein + 5,10-Methylenetetrahydrofolate + Ammonia (R04125, EC 2.1.2.10). Catalysed by glycine cleavage system T protein (aminomethyltransferase): gcvT (RB151_030070).
(3) Dihydrolipoylprotein => Lipoylprotein. Dihydrolipoylprotein + NAD+ <=> Lipoylprotein + NADH + H+ (R03815, EC 1.8.1.4). Catalysed by dihydrolipoyl dehydrogenase: lpdA.
(4) From the substrate of step 2: Glycine + Tetrahydrofolate => Ammonia + 5,10-Methylenetetrahydrofolate. Glycine + Tetrahydrofolate + NAD+ <=> 5,10-Methylenetetrahydrofolate + Ammonia + CO2 + NADH + H+ (R01221, EC 1.4.1.27). Catalysed by glycine cleavage system P protein (glycine dehydrogenase): gcvP; dihydrolipoyl dehydrogenase: lpdA; glycine cleavage system T protein (aminomethyltransferase): gcvT; glycine cleavage system H protein: gcvH (RB151_030060).

Reaction sequence 8
(1) 3-Phospho-D-glycerate => 3-Phosphonooxypyruvate. 3-Phospho-D-glycerate + NAD+ <=> 3-Phosphonooxypyruvate + NADH + H+ (R01513, EC 1.1.1.95). Catalysed by D-3-phosphoglycerate dehydrogenase / 2-oxoglutarate reductase: yoaD (RB151_011050), serA (RB151_030140).
(2) 3-Phosphonooxypyruvate => O-Phospho-L-serine. O-Phospho-L-serine + 2-Oxoglutarate <=> 3-Phosphonooxypyruvate + L-Glutamate (R04173, EC 2.6.1.52). Catalysed by phosphoserine aminotransferase: serC (RB151_013140).
(3) O-Phospho-L-serine => L-Serine. O-Phospho-L-serine + H2O <=> L-Serine + Orthophosphate (R00582, EC 3.1.3.3). Catalysed by phosphoserine phosphatase: serB (RB151_006460).

Reaction sequence 9
(1) L-Serine => O-Acetyl-L-serine. L-Serine + Acetyl-CoA <=> O-Acetyl-L-serine + CoA (R00586, EC 2.3.1.30). Catalysed by serine O-acetyltransferase: cysE (RB151_044140).
(2) O-Acetyl-L-serine + Hydrogen sulfide => L-Cysteine. O-Acetyl-L-serine + Hydrogen sulfide <=> L-Cysteine + Acetate (R00897, EC 2.5.1.47). Catalysed by cysteine synthase: cysK (RB151_027690).

Reaction sequence 10
(1) Acetyl-CoA <=> Acetyl phosphate. Acetyl-CoA + Orthophosphate <=> CoA + Acetyl phosphate (R00230, EC 2.3.1.8). Catalysed by phosphate acetyltransferase: pta (RB151_026820); putative phosphotransacetylase: pduL (RB151_038830).
(2) Acetyl phosphate <=> Acetate. ATP + Acetate <=> ADP + Acetyl phosphate (R00315, EC 2.7.2.1). Catalysed by acetate kinase: ackA (RB151_026810).

Reaction sequence 11 (genes listed for only part of it)
(1) CO2 + D-Ribulose 1,5-bisphosphate => 3-Phospho-D-glycerate. Reaction R00024. No gene is listed for this step.
(2) 3-Phospho-D-glycerate <=> 3-Phospho-D-glyceroyl phosphate. Reaction R01512 (pgk), as in step 3 of reaction sequence 3.
(3) 3-Phospho-D-glyceroyl phosphate <=> D-Glyceraldehyde 3-phosphate. Reaction R01061 (gapA), as in step 2 of reaction sequence 3.
(4) D-Glyceraldehyde 3-phosphate <=> Glycerone phosphate. Reaction R01015 (tpiA), as in step 1 of reaction sequence 3.
(5) D-Glyceraldehyde 3-phosphate + Glycerone phosphate <=> D-Fructose 1,6-bisphosphate. D-Fructose 1,6-bisphosphate <=> Glycerone phosphate + D-Glyceraldehyde 3-phosphate (R01068, EC 4.1.2.13). Catalysed by fructose-bisphosphate aldolase, class II: fbaA (RB151_007890).
(6) D-Fructose 1,6-bisphosphate => D-Fructose 6-phosphate. D-Fructose 1,6-bisphosphate + H2O <=> D-Fructose 6-phosphate + Orthophosphate (R00762, EC 3.1.3.11). Catalysed by fructose-1,6-bisphosphatase II: glpX (RB151_018200); fructose-1,6-bisphosphatase I: fbp (RB151_041310).
(7) D-Fructose 6-phosphate + D-Glyceraldehyde 3-phosphate <=> D-Erythrose 4-phosphate + D-Xylulose 5-phosphate. Reaction R01067 (tktA_1, tktA_2), as in step 8 of reaction sequence 1.
(8) D-Erythrose 4-phosphate + Glycerone phosphate => Sedoheptulose 1,7-bisphosphate. Sedoheptulose 1,7-bisphosphate <=> Glycerone phosphate + D-Erythrose 4-phosphate (R01829, EC 4.1.2.13). Catalysed by fructose-bisphosphate aldolase, class II: fbaA.
(9) From the product of step 7: D-Erythrose 4-phosphate + D-Fructose 6-phosphate <=> Sedoheptulose 7-phosphate + D-Glyceraldehyde 3-phosphate. Reaction R08575 (talB), as in step 7 of reaction sequence 1.
(10) From the product of step 8: Sedoheptulose 1,7-bisphosphate => Sedoheptulose 7-phosphate. Reaction R01845. No gene is listed for this step.
(11) Sedoheptulose 7-phosphate + D-Glyceraldehyde 3-phosphate <=> D-Ribose 5-phosphate + D-Xylulose 5-phosphate. Reaction R01641 (tktA_1, tktA_2), as in step 6 of reaction sequence 1.
(12) D-Ribose 5-phosphate <=> D-Ribulose 5-phosphate. Reaction R01056 (rpiA, ywlF), as in step 5 of reaction sequence 1.
(13) From the product of step 11: D-Xylulose 5-phosphate <=> D-Ribulose 5-phosphate. Reaction R01529 (rpe), as in step 4 of reaction sequence 1.
(14) D-Ribulose 5-phosphate => D-Ribulose 1,5-bisphosphate. ATP + D-Ribulose 5-phosphate <=> ADP + D-Ribulose 1,5-bisphosphate (R01523, EC 2.7.1.19). Catalysed by phosphoribulokinase: cfxP (RB151_003650).

Reaction sequence 12 (genes listed for only part of it)
(1) Phosphoenolpyruvate => Oxaloacetate. Orthophosphate + Oxaloacetate <=> H2O + Phosphoenolpyruvate + CO2 (R00345, EC 4.1.1.31). Catalysed by phosphoenolpyruvate carboxylase: ppc (RB151_043180).
(2) Oxaloacetate <=> L-Aspartate. Reaction R00355. No gene is listed for this step.
(3) L-Aspartate <=> Oxaloacetate. Reaction R00355. No gene is listed for this step.
(4) Oxaloacetate => Phosphoenolpyruvate. ATP + Oxaloacetate <=> ADP + Phosphoenolpyruvate + CO2 (R00341, EC 4.1.1.49). Catalysed by phosphoenolpyruvate carboxykinase (ATP): pckA (RB151_000840).

Further reactions
* Acetyl-CoA => Malonyl-CoA. ATP + Acetyl-CoA + HCO3- <=> ADP + Orthophosphate + Malonyl-CoA (R00742, EC 6.4.1.2). Catalysed by acetyl-CoA carboxylase, biotin carboxylase subunit: accC_2 (RB151_037780); acetyl-CoA carboxylase carboxyl transferase subunit alpha: accA_1 (RB151_021920), accA_2 (RB151_035320); acetyl-CoA carboxylase carboxyl transferase subunit beta: accD (RB151_026950); acetyl-CoA carboxylase biotin carboxyl carrier protein: accB (RB151_037770); acetyl-CoA/propionyl-CoA/long-chain acyl-CoA carboxylase, biotin carboxylase, biotin carboxyl carrier protein: accC_1 (RB151_026280).
* 3-Hydroxypropionyl-CoA => Propenoyl-CoA. 3-Hydroxypropionyl-CoA <=> Propenoyl-CoA + H2O (R03045, EC 4.2.1.17). Catalysed by 3-hydroxyacyl-CoA dehydrogenase / enoyl-CoA hydratase / 3-hydroxybutyryl-CoA epimerase: fadJ (RB151_027270); 3-hydroxyacyl-CoA dehydrogenase / enoyl-CoA hydratase / 3-hydroxybutyryl-CoA epimerase / enoyl-CoA isomerase: fadB (RB151_005890).
* Propanoyl-CoA => (S)-Methylmalonyl-CoA. ATP + Propanoyl-CoA + HCO3- <=> ADP + Orthophosphate + (S)-Methylmalonyl-CoA (R01859, EC 6.4.1.3). Catalysed by acetyl-CoA/propionyl-CoA/long-chain acyl-CoA carboxylase, biotin carboxylase, biotin carboxyl carrier protein: accC_1.
* Crotonoyl-CoA <=> (S)-3-Hydroxybutanoyl-CoA. (S)-3-Hydroxybutanoyl-CoA <=> Crotonoyl-CoA + H2O (R03026, EC 4.2.1.17). Catalysed by 3-hydroxyacyl-CoA dehydrogenase / enoyl-CoA hydratase / 3-hydroxybutyryl-CoA epimerase: fadJ; 3-hydroxyacyl-CoA dehydrogenase / enoyl-CoA hydratase / 3-hydroxybutyryl-CoA epimerase / enoyl-CoA isomerase: fadB.
* (S)-3-Hydroxybutanoyl-CoA <=> Acetoacetyl-CoA. (S)-3-Hydroxybutanoyl-CoA + NAD+ <=> Acetoacetyl-CoA + NADH + H+ (R01975, EC 1.1.1.35). Catalysed by 3-hydroxyacyl-CoA dehydrogenase / enoyl-CoA hydratase / 3-hydroxybutyryl-CoA epimerase: fadJ; 3-hydroxyacyl-CoA dehydrogenase / enoyl-CoA hydratase / 3-hydroxybutyryl-CoA epimerase / enoyl-CoA isomerase: fadB.
* Acetoacetyl-CoA <=> Acetyl-CoA. 2 Acetyl-CoA <=> CoA + Acetoacetyl-CoA (R00238, EC 2.3.1.9). Catalysed by acetyl-CoA C-acetyltransferase: thlA (RB151_039740).
* Pyruvate => Phosphoenolpyruvate. ATP + Pyruvate + H2O <=> AMP + Phosphoenolpyruvate + Orthophosphate (R00199, EC 2.7.9.2). Catalysed by pyruvate, water dikinase: ppsA (RB151_019370).
* D-Fructose 6-phosphate => D-Fructose 1,6-bisphosphate. ATP + D-Fructose 6-phosphate <=> ADP + D-Fructose 1,6-bisphosphate (R00756, EC 2.7.1.11). Catalysed by 6-phosphofructokinase 1: pfkA (RB151_043460).
* Hydrogen peroxide => Oxygen. 2 Hydrogen peroxide <=> Oxygen + 2 H2O (R00009, EC 1.11.1.6). Catalysed by catalase: katA (RB151_026500).
* Glycine => L-Serine. 5,10-Methylenetetrahydrofolate + Glycine + H2O <=> Tetrahydrofolate + L-Serine (R00945, EC 2.1.2.1). Catalysed by glycine hydroxymethyltransferase: glyA_2 (RB151_028150).
* (S)-Malate <=> Pyruvate. (S)-Malate + NAD+ <=> Pyruvate + CO2 + NADH + H+ (R00214, EC 1.1.1.38). Catalysed by malate dehydrogenase (oxaloacetate-decarboxylating): maeA (RB151_012190).
* Acetate => Acetyl-CoA. ATP + Acetate + CoA <=> AMP + Diphosphate + Acetyl-CoA (R00235, EC 6.2.1.1). Catalysed by acetyl-CoA synthetase: acs (RB151_000570).
* 10-Formyltetrahydrofolate => 5,10-Methenyltetrahydrofolate. 5,10-Methenyltetrahydrofolate + H2O <=> 10-Formyltetrahydrofolate + H+ (R01655, EC 3.5.4.9). Catalysed by methylenetetrahydrofolate dehydrogenase (NADP+) / methenyltetrahydrofolate cyclohydrolase: folD (RB151_033390).
* 5,10-Methenyltetrahydrofolate => 5,10-Methylenetetrahydrofolate. 5,10-Methylenetetrahydrofolate + NADP+ <=> 5,10-Methenyltetrahydrofolate + NADPH (R01220, EC 1.5.1.5). Catalysed by methylenetetrahydrofolate dehydrogenase (NADP+) / methenyltetrahydrofolate cyclohydrolase: folD.
* 5,10-Methylenetetrahydrofolate => 5-Methyltetrahydrofolate. 5-Methyltetrahydrofolate + NAD+ <=> 5,10-Methylenetetrahydrofolate + NADH + H+ (R07168, EC 1.5.1.54). Catalysed by methylenetetrahydrofolate reductase (NADH): metF (RB151_043140).
* 3-Oxopropanoate => Acetyl-CoA. 3-Oxopropanoate + CoA + NAD+ <=> Acetyl-CoA + CO2 + NADH + H+ (R00705, EC 1.2.1.18, 1.2.1.27). Catalysed by malonate-semialdehyde dehydrogenase (acetylating) / methylmalonate-semialdehyde dehydrogenase: mmsA (RB151_031090).
* 3-Oxopropanoate => Acetyl-CoA. 3-Oxopropanoate + CoA + NADP+ <=> Acetyl-CoA + CO2 + NADPH + H+ (R00706, EC 1.2.1.18). Catalysed by malonate-semialdehyde dehydrogenase (acetylating) / methylmalonate-semialdehyde dehydrogenase: mmsA.
* 2-Dehydro-3-deoxy-D-gluconate => 2-Dehydro-3-deoxy-6-phospho-D-gluconate. ATP + 2-Dehydro-3-deoxy-D-gluconate <=> ADP + 2-Dehydro-3-deoxy-6-phospho-D-gluconate (R01541, EC 2.7.1.45). Catalysed by 2-dehydro-3-deoxygluconokinase: kdgK_1 (RB151_015470), kdgK_3 (RB151_039330).
* (S)-Malate <=> Pyruvate + CO2. (S)-Malate + NADP+ <=> Pyruvate + CO2 + NADPH + H+ (R00216, EC 1.1.1.40). Catalysed by malate dehydrogenase (oxaloacetate-decarboxylating)(NADP+): maeB (RB151_024400).
* D-Ribose 5-phosphate <=> 5-Phospho-alpha-D-ribose 1-diphosphate. ATP + D-Ribose 5-phosphate <=> AMP + 5-Phospho-alpha-D-ribose 1-diphosphate (R01049, EC 2.7.6.1). Catalysed by ribose-phosphate pyrophosphokinase: prs (RB151_020460).
* Pyruvate => Acetyl-CoA. Pyruvate + CoA + NAD+ <=> Acetyl-CoA + CO2 + NADH + H+ (R00209, EC 1.2.1.104). Catalysed by pyruvate dehydrogenase E1 component: aceE (RB151_030250); dihydrolipoyl dehydrogenase: lpdA; pyruvate dehydrogenase E2 component (dihydrolipoyllysine-residue acetyltransferase): aceF (RB151_030240).
* Crotonoyl-CoA => Butanoyl-CoA. Butanoyl-CoA + NAD+ <=> Crotonoyl-CoA + NADH + H+ (R01171, EC 1.3.1.44). Catalysed by enoyl-[acyl-carrier protein] reductase / trans-2-enoyl-CoA reductase (NAD+): RB151_018400.
* (S)-3-Hydroxybutanoyl-CoA <=> Acetoacetyl-CoA. (S)-3-Hydroxybutanoyl-CoA + NADP+ <=> Acetoacetyl-CoA + NADPH + H+ (R01976, EC 1.1.1.157). Catalysed by 3-hydroxybutyryl-CoA dehydrogenase: paaH (RB151_002360).
* 2-Oxoglutarate => Succinyl-CoA. 2-Oxoglutarate + CoA + NAD+ <=> Succinyl-CoA + CO2 + NADH + H+ (R08549, EC 1.2.1.105). Catalysed by 2-oxoglutarate dehydrogenase E1 component: sucA; dihydrolipoyl dehydrogenase: lpdA; 2-oxoglutarate dehydrogenase E2 component (dihydrolipoamide succinyltransferase): sucB.
* alpha-D-Glucose 6-phosphate <=> beta-D-Fructose 6-phosphate (R02740, EC 5.3.1.9). Catalysed by glucose-6-phosphate isomerase: pgi.
* L-Serine => Ammonia + Pyruvate. L-Serine <=> Pyruvate + Ammonia (R00220, EC 4.3.1.17, 4.3.1.19). Catalysed by L-serine dehydratase: sdaB (RB151_012530), sdaA (RB151_024160); threonine dehydratase: ilvA (RB151_042280).
* Ammonia => Carbamoyl phosphate. ATP + Ammonia + HCO3- <=> ADP + Carbamoyl phosphate + H2O (R00150, EC 2.7.2.2). Catalysed by carbamate kinase: arcC2 (RB151_002190).
* Formate => CO2. Formate + NAD+ <=> H+ + CO2 + NADH (R00519, EC 1.17.1.9). Catalysed by formate dehydrogenase major subunit: fdoG_1 (RB151_044720), fdoG_2 (RB151_044730); formate dehydrogenase iron-sulfur subunit: fdoH (RB151_044710); formate dehydrogenase subunit gamma: fdoI (RB151_044700).
* D-Gluconic acid => 6-Phospho-D-gluconate. ATP + D-Gluconic acid <=> ADP + 6-Phospho-D-gluconate (R01737, EC 2.7.1.12). Catalysed by gluconokinase: gntK (RB151_004660).
* Formaldehyde => Formate. S-Formylglutathione + H2O <=> Formate + Glutathione (R00527, EC 3.1.2.12). Catalysed by S-formylglutathione hydrolase: frmB (RB151_029730).
* Formaldehyde => Formate. S-(Hydroxymethyl)glutathione + NAD+ <=> S-Formylglutathione + NADH + H+ (R06983, EC 1.1.1.284). Catalysed by S-(hydroxymethyl)glutathione dehydrogenase / alcohol dehydrogenase: RB151_029190, frmA (RB151_029740).

This pathway is Carbon metabolism - Providencia rettgeri.
KEGG pathway prg01200
Class: Pathway map

Carbon metabolism is the most basic aspect of life. This map presents an overall view of central carbon metabolism, where the number of carbons is shown for each compound denoted by a circle, excluding a cofactor (CoA, CoM, THF, or THMPT) that is replaced by an asterisk. The map contains carbon utilization pathways of glycolysis (map00010), pentose phosphate pathway (map00030), and citrate cycle (map00020), and six known carbon fixation pathways (map00710 and map00720) as well as some pathways of methane metabolism (map00680). The six carbon fixation pathways are: (1) reductive pentose phosphate cycle (Calvin cycle) in plants and cyanobacteria that perform oxygenic photosynthesis, (2) reductive citrate cycle in photosynthetic green sulfur bacteria and some chemolithoautotrophs, (3) 3-hydroxypropionate bi-cycle in photosynthetic green nonsulfur bacteria, two variants of 4-hydroxybutyrate pathways in Crenarchaeota called (4) hydroxypropionate-hydroxybutyrate cycle and (5) dicarboxylate-hydroxybutyrate cycle, and (6) reductive acetyl-CoA pathway in methanogenic bacteria.

Modules complete in this genome
* Serine biosynthesis, glycerate-3P => serine (M00020)
* Cysteine biosynthesis, serine => cysteine (M00021)
* Citrate cycle, first carbon oxidation, oxaloacetate => 2-oxoglutarate (M00010)
* Citrate cycle, second carbon oxidation, 2-oxoglutarate => oxaloacetate (M00011)
* Glyoxylate cycle (M00012)
* Glycolysis, core module involving three-carbon compounds (M00002)
* Pentose phosphate pathway (Pentose phosphate cycle) (M00004)
* PRPP biosynthesis, ribose-5P => PRPP (M00005)
* Pentose phosphate pathway, oxidative phase, glucose-6P => ribulose-5P (M00006)
* Pentose phosphate pathway, non-oxidative phase, fructose-6P => ribose-5P (M00007)
* Entner-Doudoroff pathway, glucose-6P => glyceraldehyde-3P + pyruvate (M00008)
* Citrate cycle (TCA cycle, Krebs cycle) (M00009)
* Glycine cleavage system (M00621)
* Phosphate acetyltransferase-acetate kinase pathway, acetyl-CoA => acetate (M00579)
* CAM (Crassulacean acid metabolism), dark (M00168)
* Pyruvate oxidation, pyruvate => acetyl-CoA (M00307)
* Methylcitrate cycle (M00982)
